Aromatic Compounds Degradation, Toluene Pathway in an organism or community that the file does not name
Subsystem of SRR9220353.asm1 (Gibbons-Lab/2021_microbiome_course_data), a genome-scale metabolic model of an organism or community that the file does not name. It holds 9 reactions and 1 gene.
The model file names no subsystems; reactions are grouped by the subsystem or pathway that their identifiers have in BiGG, VMH, KEGG or MetaCyc, so a group may be only a fragment of its pathway.

1. Toluene monooxygenase  pWW0 (PXMO), EC 1.14.13.-
   H+ + NADH + O2 + P-methyltoluene → 4-methylbenzyl alcohol + H2O + NAD+  (cytosol)

2. Benzyl alcohol dehydrogenase (4MBZALDH), EC 1.1.1.21, 1.1.1.90
   4-methylbenzyl alcohol + NAD+ → P-methylbenzaldehyde + H+ + NADH  (cytosol)

3. Benzaldehyde dehydrogenase (4MBZDH), EC 1.2.1.28, 1.2.1.3, 1.2.1.7
   P-methylbenzaldehyde + H2O + NAD+ → 2 H+ + NADH + P-toluate  (cytosol)

4. Benzoate 1 2 dioxygenase (PTOLDOX), EC 1.14.12.-, 1.14.12.10
   H+ + NADH + O2 + P-toluate → Cis-1,2-Dihydroxy-4-methylcyclohexa-3,5-diene-1-carboxylate + NAD+  (cytosol)

5. 1 2 dihydrodihydroxybenzoate dehydrogenase (DH4MCHCDH), EC 1.3.1.67
   Cis-1,2-Dihydroxy-4-methylcyclohexa-3,5-diene-1-carboxylate + NAD+ → 4-Methylcatechol + CO2 + NADH  (cytosol)

6. Catechol 2 3 dioxygenase (4MCAT23DOX), EC 1.13.11.2
   4-Methylcatechol + O2 → H+ + 2-Hydroxy-5-methyl-cis,cis-muconic semialdehyde  (cytosol)

7. 2 hydroxymuconic semi aldehyde  p xylene (HMSH2), EC 3.7.1.9
   H2O + 2-Hydroxy-5-methyl-cis,cis-muconic semialdehyde → 2-Hydroxy-cis-hex-2,4-dienoate + Formate + H+  (cytosol)

8. 2 oxopent 4 enoate hydratase p xylene (OP4ENH2), EC 4.2.1.132, 4.2.1.80
   2-Hydroxy-cis-hex-2,4-dienoate + H2O → 4-Hydroxy-2-oxohexanoic acid  (cytosol)

9. 4-hydroxy-2-oxopentanoate aldolase(p-xylene) (HOPNTAL2), EC 4.1.2.n4, 4.1.3.39, 4.1.3.43
   4-Hydroxy-2-oxohexanoic acid → Propanal + Pyruvate  (cytosol)
   Genes: k141_146_140